Pathway: Metabolic pathways - Raja brachyura (blonde ray) (part 1 of 2)
KEGG pathway rbra01100
Organism: Raja brachyura (blonde ray)
Derived from the reference map by orthology, which does not show that the pathway is active here.
Only part of this genome's gene assignments is listed here.
Class: Pathway map

[Creatine pathway (module M00047, complete in this genome)]
1) L-Arginine <=> Guanidinoacetate. L-Arginine + Glycine <=> L-Ornithine + Guanidinoacetate (R00565, EC 2.1.4.1). Catalysed by glycine amidinotransferase: gatm (145383812).
2) Guanidinoacetate <=> Creatine. S-Adenosyl-L-methionine + Guanidinoacetate <=> S-Adenosyl-L-homocysteine + Creatine (R01883, EC 2.1.1.2). Catalysed by guanidinoacetate N-methyltransferase: gamt (145382402).
3) Creatine <=> Phosphocreatine. ATP + Creatine <=> ADP + Phosphocreatine (R01881, EC 2.7.3.2). Catalysed by creatine kinase: LOC145364849 (145364849), LOC145370791 (145370791), LOC145385380 (145385380).
4) Phosphocreatine <=> Creatinine. Phosphocreatine <=> Creatinine + Orthophosphate (R07420). Non-enzymatic.

[UDP-Glc biosynthesis, Glc => UDP-Glc (module M00549, complete in this genome)]
1) alpha-D-Glucose <=> alpha-D-Glucose 6-phosphate. ATP + alpha-D-Glucose <=> ADP + alpha-D-Glucose 6-phosphate (R01786, EC 2.7.1.1). Catalysed by hexokinase: hk1 (145374485), hk2 (145384017).
2) alpha-D-Glucose 6-phosphate <=> D-Glucose 1-phosphate. D-Glucose 1-phosphate <=> alpha-D-Glucose 6-phosphate (R00959, EC 5.4.2.2). Catalysed by phosphoglucomutase: pgm1 (145371408).
3) D-Glucose 1-phosphate <=> UDP-glucose. Reaction R00289.

[Betaine metabolism, animals, betaine => glycine (module M00974, complete in this genome)]
1) Betaine <=> N,N-Dimethylglycine. Betaine + L-Homocysteine <=> N,N-Dimethylglycine + L-Methionine (R02821, EC 2.1.1.5). Catalysed by betaine-homocysteine S-methyltransferase: bhmt (145365434).
2) N,N-Dimethylglycine <=> Sarcosine. Reaction R01565.
3) Sarcosine <=> Glycine. Sarcosine + Tetrahydrofolate + Electron-transferring flavoprotein <=> Glycine + 5,10-Methylenetetrahydrofolate + Reduced electron-transferring flavoprotein (R00611, EC 1.5.8.3). Catalysed by sarcosine dehydrogenase: sardh (145383358).

[beta-Oxidation (module M00087, partly present)]
1) Palmitoyl-CoA <=> trans-Hexadec-2-enoyl-CoA. Palmitoyl-CoA + FAD <=> trans-Hexadec-2-enoyl-CoA + FADH2 (R01279, EC 1.3.3.6, 1.3.8.7). Catalysed by acyl-CoA oxidase: acox1 (145378927); acyl-CoA dehydrogenase: acadm (145371741).
2) trans-Hexadec-2-enoyl-CoA <=> (S)-3-Hydroxyhexadecanoyl-CoA. Reaction R04738.
3) (S)-3-Hydroxyhexadecanoyl-CoA <=> 3-Oxopalmitoyl-CoA. Reaction R04737.
4) 3-Oxopalmitoyl-CoA <=> Tetradecanoyl-CoA + Acetyl-CoA. Tetradecanoyl-CoA + Acetyl-CoA <=> CoA + 3-Oxopalmitoyl-CoA (R03991, EC 2.3.1.16). Catalysed by acetyl-CoA acyltransferase 2: acaa2 (145366267).
5) Tetradecanoyl-CoA <=> trans-Tetradec-2-enoyl-CoA. Tetradecanoyl-CoA + FAD <=> trans-Tetradec-2-enoyl-CoA + FADH2 (R03990, EC 1.3.3.6, 1.3.8.7). Catalysed by acyl-CoA oxidase: acox1; acyl-CoA dehydrogenase: acadm.
6) trans-Tetradec-2-enoyl-CoA <=> (S)-3-Hydroxytetradecanoyl-CoA. Reaction R04740.
7) (S)-3-Hydroxytetradecanoyl-CoA <=> 3-Oxotetradecanoyl-CoA. Reaction R04739.
8) 3-Oxotetradecanoyl-CoA <=> Lauroyl-CoA + Acetyl-CoA. Lauroyl-CoA + Acetyl-CoA <=> CoA + 3-Oxotetradecanoyl-CoA (R03858, EC 2.3.1.16). Catalysed by acetyl-CoA acyltransferase 2: acaa2.
9) Lauroyl-CoA <=> 2-trans-Dodecenoyl-CoA. Lauroyl-CoA + FAD <=> 2-trans-Dodecenoyl-CoA + FADH2 (R03857, EC 1.3.3.6, 1.3.8.7). Catalysed by acyl-CoA oxidase: acox1; acyl-CoA dehydrogenase: acadm.
10) 2-trans-Dodecenoyl-CoA <=> (S)-3-Hydroxydodecanoyl-CoA. Reaction R04170.
11) (S)-3-Hydroxydodecanoyl-CoA <=> 3-Oxododecanoyl-CoA. Reaction R04741.
12) 3-Oxododecanoyl-CoA <=> Decanoyl-CoA + Acetyl-CoA. Decanoyl-CoA + Acetyl-CoA <=> CoA + 3-Oxododecanoyl-CoA (R04742, EC 2.3.1.16). Catalysed by acetyl-CoA acyltransferase 2: acaa2.
13) Decanoyl-CoA <=> trans-Dec-2-enoyl-CoA. Decanoyl-CoA + FAD <=> trans-Dec-2-enoyl-CoA + FADH2 (R04754, EC 1.3.3.6, 1.3.8.7). Catalysed by acyl-CoA oxidase: acox1; acyl-CoA dehydrogenase: acadm.
14) trans-Dec-2-enoyl-CoA <=> (S)-Hydroxydecanoyl-CoA. Reaction R04744.
15) (S)-Hydroxydecanoyl-CoA <=> 3-Oxodecanoyl-CoA. Reaction R04743.
16) 3-Oxodecanoyl-CoA <=> Octanoyl-CoA + Acetyl-CoA. Octanoyl-CoA + Acetyl-CoA <=> CoA + 3-Oxodecanoyl-CoA (R03778, EC 2.3.1.16). Catalysed by acetyl-CoA acyltransferase 2: acaa2.
17) Octanoyl-CoA <=> trans-Oct-2-enoyl-CoA. Octanoyl-CoA + FAD <=> trans-Oct-2-enoyl-CoA + FADH2 (R03777, EC 1.3.3.6, 1.3.8.7). Catalysed by acyl-CoA oxidase: acox1; acyl-CoA dehydrogenase: acadm.
18) trans-Oct-2-enoyl-CoA <=> (S)-3-Hydroxyoctanoyl-CoA. Reaction R04746.
19) (S)-3-Hydroxyoctanoyl-CoA <=> 3-Oxooctanoyl-CoA. Reaction R04745.
20) 3-Oxooctanoyl-CoA <=> Hexanoyl-CoA + Acetyl-CoA. Hexanoyl-CoA + Acetyl-CoA <=> CoA + 3-Oxooctanoyl-CoA (R04747, EC 2.3.1.16). Catalysed by acetyl-CoA acyltransferase 2: acaa2.
21) Hexanoyl-CoA <=> trans-Hex-2-enoyl-CoA. Hexanoyl-CoA + FAD <=> trans-Hex-2-enoyl-CoA + FADH2 (R04751, EC 1.3.3.6, 1.3.8.7). Catalysed by acyl-CoA oxidase: acox1; acyl-CoA dehydrogenase: acadm.
22) trans-Hex-2-enoyl-CoA <=> (S)-Hydroxyhexanoyl-CoA. Reaction R04749.
23) (S)-Hydroxyhexanoyl-CoA <=> 3-Oxohexanoyl-CoA. Reaction R04748.
24) 3-Oxohexanoyl-CoA <=> Butanoyl-CoA + Acetyl-CoA. Acetyl-CoA + Butanoyl-CoA <=> CoA + 3-Oxohexanoyl-CoA (R01177, EC 2.3.1.16). Catalysed by acetyl-CoA acyltransferase 2: acaa2.
25) Butanoyl-CoA <=> Crotonoyl-CoA. Butanoyl-CoA + FAD <=> FADH2 + Crotonoyl-CoA (R01175, EC 1.3.3.6, 1.3.8.7). Catalysed by acyl-CoA oxidase: acox1; acyl-CoA dehydrogenase: acadm.
26) Crotonoyl-CoA <=> (S)-3-Hydroxybutanoyl-CoA. Reaction R03026.
27) (S)-3-Hydroxybutanoyl-CoA <=> Acetoacetyl-CoA. Reaction R01975.
28) Acetoacetyl-CoA <=> Acetyl-CoA. 2 Acetyl-CoA <=> CoA + Acetoacetyl-CoA (R00238, EC 2.3.1.16). Catalysed by acetyl-CoA acyltransferase 2: acaa2.

[Citrate cycle (TCA cycle, Krebs cycle) (module M00009, partly present)]
1) Acetyl-CoA + Oxaloacetate <=> Citrate. Reaction R00351.
2) Citrate <=> Isocitrate. Citrate <=> cis-Aconitate + H2O (R01325, EC 4.2.1.3). Catalysed by aconitate hydratase: aco1 (145365808), aco2 (145386976). Then: Isocitrate <=> cis-Aconitate + H2O (R01900, EC 4.2.1.3). Catalysed by aconitate hydratase: aco1, aco2. Alternatively: Citrate <=> Isocitrate (R01324, EC 4.2.1.3). Catalysed by aconitate hydratase: aco1, aco2.
3) Isocitrate <=> 2-Oxoglutarate. Isocitrate + NAD+ <=> 2-Oxoglutarate + CO2 + NADH + H+ (R00709, EC 1.1.1.41). Catalysed by isocitrate dehydrogenase (NAD+): idh3a (145385251).
4) 2-Oxoglutarate + Enzyme N6-(lipoyl)lysine => [Dihydrolipoyllysine-residue succinyltransferase] S-succinyldihydrolipoyllysine. Reaction R00621 then R03316 or R01700.
5) [Dihydrolipoyllysine-residue succinyltransferase] S-succinyldihydrolipoyllysine => Succinyl-CoA + Enzyme N6-(dihydrolipoyl)lysine. Reaction R02570.
6) Enzyme N6-(dihydrolipoyl)lysine <=> Enzyme N6-(lipoyl)lysine. Enzyme N6-(dihydrolipoyl)lysine + NAD+ <=> Enzyme N6-(lipoyl)lysine + NADH + H+ (R07618, EC 1.8.1.4). Catalysed by dihydrolipoyl dehydrogenase: dld (145377059).
7) Succinyl-CoA <=> Succinate. GTP + Succinate + CoA <=> GDP + Orthophosphate + Succinyl-CoA (R00432, EC 6.2.1.4). Catalysed by succinyl-CoA synthetase alpha subunit: suclg1 (145365499); succinyl-CoA synthetase beta subunit: LOC145372758 (145372758), LOC145373440 (145373440), suclg2 (145375402). Alternatively: ITP + Succinate + CoA <=> IDP + Orthophosphate + Succinyl-CoA (R00727, EC 6.2.1.4). Catalysed by succinyl-CoA synthetase alpha subunit: suclg1; succinyl-CoA synthetase beta subunit: LOC145372758, LOC145373440, suclg2.
8) Succinate <=> Fumarate. Reaction R02164.
9) Fumarate <=> (S)-Malate. (S)-Malate <=> Fumarate + H2O (R01082, EC 4.2.1.2). Catalysed by fumarate hydratase, class II: fh (145370085).
10) (S)-Malate <=> Oxaloacetate. (S)-Malate + NAD+ <=> Oxaloacetate + NADH + H+ (R00342, EC 1.1.1.37). Catalysed by malate dehydrogenase: mdh2 (145380714).

[beta-Oxidation, peroxisome, VLCFA (module M00861, partly present)]
1) (6Z,9Z,12Z,15Z,18Z,21Z)-Tetracosahexaenoyl-CoA => (2E,6Z,9Z,12Z,15Z,18Z,21Z)-Tetracosaheptaenoyl-CoA. (6Z,9Z,12Z,15Z,18Z,21Z)-Tetracosahexaenoyl-CoA + Oxygen <=> (2E,6Z,9Z,12Z,15Z,18Z,21Z)-Tetracosaheptaenoyl-CoA + Hydrogen peroxide (R07934, EC 1.3.3.6). Catalysed by acyl-CoA oxidase: acox1.
2) (2E,6Z,9Z,12Z,15Z,18Z,21Z)-Tetracosaheptaenoyl-CoA => (3R,6Z,9Z,12Z,15Z,18Z,21Z)-3-Hydroxytetracosahexaenoyl-CoA. Reaction R07935.
3) (3R,6Z,9Z,12Z,15Z,18Z,21Z)-3-Hydroxytetracosahexaenoyl-CoA => (6Z,9Z,12Z,15Z,18Z,21Z)-3-Oxotetracosahexaenoyl-CoA. Reaction R07936.
4) (6Z,9Z,12Z,15Z,18Z,21Z)-3-Oxotetracosahexaenoyl-CoA => (4Z,7Z,10Z,13Z,16Z,19Z)-Docosahexaenoyl-CoA. (4Z,7Z,10Z,13Z,16Z,19Z)-Docosahexaenoyl-CoA + Acetyl-CoA <=> CoA + (6Z,9Z,12Z,15Z,18Z,21Z)-3-Oxotetracosahexaenoyl-CoA (R07937, EC 2.3.1.176). Catalysed by sterol carrier protein 2: scp2a (145371497).
5) New starting compound: (6Z,9Z,12Z,15Z,18Z)-Tetracosapentaenoyl-CoA => (2E,6Z,9Z,12Z,15Z,18Z)-Tetracosahexaenoyl-CoA. (6Z,9Z,12Z,15Z,18Z)-Tetracosapentaenoyl-CoA + Oxygen <=> (2E,6Z,9Z,12Z,15Z,18Z)-Tetracosahexaenoyl-CoA + Hydrogen peroxide (R07950, EC 1.3.3.6). Catalysed by acyl-CoA oxidase: acox1.
6) (2E,6Z,9Z,12Z,15Z,18Z)-Tetracosahexaenoyl-CoA => (3R,6Z,9Z,12Z,15Z,18Z)-3-Hydroxytetracosapentaenoyl-CoA. Reaction R07951.
7) (3R,6Z,9Z,12Z,15Z,18Z)-3-Hydroxytetracosapentaenoyl-CoA => (6Z,9Z,12Z,15Z,18Z)-3-Oxotetracosapentaenoyl-CoA. Reaction R07952.
8) (6Z,9Z,12Z,15Z,18Z)-3-Oxotetracosapentaenoyl-CoA => (4Z,7Z,10Z,13Z,16Z)-Docosapentaenoyl-CoA. (4Z,7Z,10Z,13Z,16Z)-Docosapentaenoyl-CoA + Acetyl-CoA <=> CoA + (6Z,9Z,12Z,15Z,18Z)-3-Oxotetracosapentaenoyl-CoA (R07953, EC 2.3.1.176). Catalysed by sterol carrier protein 2: scp2a.

[Methionine degradation (module M00035, partly present)]
1) L-Methionine <=> S-Adenosyl-L-methionine. Orthophosphate + Diphosphate + S-Adenosyl-L-methionine <=> ATP + L-Methionine + H2O (R00177, EC 2.5.1.6). Catalysed by S-adenosylmethionine synthetase: mat2ab (145384029), LOC145384743 (145384743).
2) S-Adenosyl-L-methionine <=> S-Adenosyl-L-homocysteine. Reaction R04858.
3) S-Adenosyl-L-homocysteine <=> L-Homocysteine. Reaction R00192.
4) L-Serine + L-Homocysteine <=> L-Cystathionine. L-Serine + L-Homocysteine <=> L-Cystathionine + H2O (R01290, EC 4.2.1.22). Catalysed by cystathionine beta-synthase: cbsa (145372494).

[Pentose phosphate pathway, oxidative phase, glucose-6P => ribulose-5P (module M00006, partly present)]
1) beta-D-Glucose 6-phosphate <=> D-Glucono-1,5-lactone 6-phosphate. Reaction R02736 or R10907.
2) D-Glucono-1,5-lactone 6-phosphate <=> 6-Phospho-D-gluconate. Reaction R02035.
3) 6-Phospho-D-gluconate <=> D-Ribulose 5-phosphate. 6-Phospho-D-gluconate + NADP+ <=> D-Ribulose 5-phosphate + CO2 + NADPH + H+ (R01528, EC 1.1.1.44). Catalysed by 6-phosphogluconate dehydrogenase: pgd (145382564). Alternatively: 6-Phospho-D-gluconate + NAD+ <=> D-Ribulose 5-phosphate + CO2 + NADH + H+ (R10221, EC 1.1.1.343). Catalysed by 6-phosphogluconate dehydrogenase: pgd.

[Sulfoglycolipids biosynthesis, ceramide/1-alkyl-2-acylglycerol => sulfatide/seminolipid (module M00067, partly present)]
1) N-Acylsphingosine <=> Galactosylceramide. Reaction R01500.
2) Galactosylceramide <=> Sulfatide. 3'-Phosphoadenylyl sulfate + Galactosylceramide <=> Adenosine 3',5'-bisphosphate + Sulfatide (R04017, EC 2.8.2.11). Catalysed by galactosylceramide sulfotransferase: LOC145387070 (145387070).
3) New starting compound: 1-Alkyl-2-acylglycerol <=> Galactosyl-1-alkyl-2-acylglycerol. Reaction R10804.
4) Galactosyl-1-alkyl-2-acylglycerol <=> Seminolipid. 3'-Phosphoadenylyl sulfate + Galactosyl-1-alkyl-2-acylglycerol <=> Adenosine 3',5'-bisphosphate + Seminolipid (R10805, EC 2.8.2.11). Catalysed by galactosylceramide sulfotransferase: LOC145387070.

[Triacylglycerol biosynthesis (module M00089, partly present)]
1) sn-Glycerol 3-phosphate <=> 1-Acyl-sn-glycerol 3-phosphate. Reaction R00851.
2) 1-Acyl-sn-glycerol 3-phosphate <=> Phosphatidate. Phosphatidate + CoA <=> 1-Acyl-sn-glycerol 3-phosphate + Acyl-CoA (R02241, EC 2.3.1.51). Catalysed by lysophosphatidic acid acyltransferase / lysophosphatidylinositol acyltransferase: LOC145372501 (145372501).
3) Phosphatidate <=> 1,2-Diacyl-sn-glycerol. Phosphatidate + H2O <=> 1,2-Diacyl-sn-glycerol + Orthophosphate (R02239, EC 3.1.3.4). Catalysed by phospholipid phosphatase: plpp3 (145371563).
4) 1,2-Diacyl-sn-glycerol <=> Triacylglycerol. Reaction R02251.

[Further reactions]
  3alpha,7alpha,12alpha-Trihydroxy-5beta-24-oxocholestanoyl-CoA <=> Choloyl-CoA. Propanoyl-CoA + Choloyl-CoA <=> CoA + 3alpha,7alpha,12alpha-Trihydroxy-5beta-24-oxocholestanoyl-CoA (R03719, EC 2.3.1.176). Catalysed by sterol carrier protein 2: scp2a.
  3alpha,7alpha-Dihydroxy-5beta-24-oxocholestanoyl-CoA <=> Chenodeoxycholoyl-CoA. Propanoyl-CoA + Chenodeoxycholoyl-CoA <=> CoA + 3alpha,7alpha-Dihydroxy-5beta-24-oxocholestanoyl-CoA (R04811, EC 2.3.1.176). Catalysed by sterol carrier protein 2: scp2a.
  Acetyl-CoA <=> Malonyl-CoA. ATP + Acetyl-CoA + HCO3- <=> ADP + Orthophosphate + Malonyl-CoA (R00742, EC 6.4.1.2). Catalysed by acetyl-CoA carboxylase / biotin carboxylase 2: acacb (145381441).
  Propanoyl-CoA <=> (S)-Methylmalonyl-CoA. ATP + Propanoyl-CoA + HCO3- <=> ADP + Orthophosphate + (S)-Methylmalonyl-CoA (R01859, EC 6.4.1.3). Catalysed by propionyl-CoA carboxylase beta subunit: pccb (145374050).
  (R)-Methylmalonyl-CoA <=> Succinyl-CoA (R00833, EC 5.4.99.2). Catalysed by methylmalonyl-CoA mutase: mmut (145367594).
  14-Demethyllanosterol <=> 4alpha-Methylzymosterol-4-carboxylate. 14-Demethyllanosterol + 6 Ferrocytochrome b5 + 3 Oxygen + 6 H+ <=> 4alpha-Methylzymosterol-4-carboxylate + 6 Ferricytochrome b5 + 4 H2O (R07509, EC 1.14.18.9). Catalysed by methylsterol monooxygenase: LOC145371891 (145371891), LOC145373214 (145373214).
  4alpha-Methylzymosterol <=> 4alpha-Carboxy-5alpha-cholesta-8,24-dien-3beta-ol. 4alpha-Methylzymosterol + 6 Ferrocytochrome b5 + 3 Oxygen + 6 H+ <=> 4alpha-Carboxy-5alpha-cholesta-8,24-dien-3beta-ol + 6 Ferricytochrome b5 + 4 H2O (R12403, EC 1.14.18.9). Catalysed by methylsterol monooxygenase: LOC145371891, LOC145373214.
  OPC8-CoA <=> trans-2-Enoyl-OPC8-CoA. OPC8-CoA + FAD <=> trans-2-Enoyl-OPC8-CoA + FADH2 (R07888, EC 1.3.3.6). Catalysed by acyl-CoA oxidase: acox1.
  OPC6-CoA <=> trans-2-Enoyl-OPC6-CoA. OPC6-CoA + FAD <=> trans-2-Enoyl-OPC6-CoA + FADH2 (R07892, EC 1.3.3.6). Catalysed by acyl-CoA oxidase: acox1.
  OPC4-CoA <=> trans-2-Enoyl-OPC4-CoA. OPC4-CoA + FAD <=> trans-2-Enoyl-OPC4-CoA + FADH2 (R07896, EC 1.3.3.6). Catalysed by acyl-CoA oxidase: acox1.
  D-Glyceraldehyde 3-phosphate + Glycerone phosphate <=> D-Fructose 1,6-bisphosphate. D-Fructose 1,6-bisphosphate <=> Glycerone phosphate + D-Glyceraldehyde 3-phosphate (R01068, EC 4.1.2.13). Catalysed by fructose-bisphosphate aldolase, class I: LOC145380681 (145380681).
  D-Erythrose 4-phosphate + Glycerone phosphate <=> Sedoheptulose 1,7-bisphosphate. Sedoheptulose 1,7-bisphosphate <=> Glycerone phosphate + D-Erythrose 4-phosphate (R01829, EC 4.1.2.13). Catalysed by fructose-bisphosphate aldolase, class I: LOC145380681.
  5-Phosphoribosylamine <=> 5'-Phosphoribosylglycinamide. ATP + 5-Phosphoribosylamine + Glycine <=> ADP + Orthophosphate + 5'-Phosphoribosylglycinamide (R04144, EC 6.3.4.13). Catalysed by phosphoribosylamine--glycine ligase / phosphoribosylglycinamide formyltransferase / phosphoribosylformylglycinamidine cyclo-ligase: gart (145372607).
  5'-Phosphoribosylglycinamide <=> 5'-Phosphoribosyl-N-formylglycinamide. 10-Formyltetrahydrofolate + 5'-Phosphoribosylglycinamide <=> Tetrahydrofolate + 5'-Phosphoribosyl-N-formylglycinamide (R04325, EC 2.1.2.2). Catalysed by phosphoribosylamine--glycine ligase / phosphoribosylglycinamide formyltransferase / phosphoribosylformylglycinamidine cyclo-ligase: gart.
  2-(Formamido)-N1-(5'-phosphoribosyl)acetamidine <=> Aminoimidazole ribotide. ATP + 2-(Formamido)-N1-(5'-phosphoribosyl)acetamidine <=> ADP + Orthophosphate + Aminoimidazole ribotide (R04208, EC 6.3.3.1). Catalysed by phosphoribosylamine--glycine ligase / phosphoribosylglycinamide formyltransferase / phosphoribosylformylglycinamidine cyclo-ligase: gart.
  3-Phospho-D-glycerate <=> 2-Phospho-D-glycerate. 2-Phospho-D-glycerate <=> 3-Phospho-D-glycerate (R01518, EC 5.4.2.11). Catalysed by 2,3-bisphosphoglycerate-dependent phosphoglycerate mutase: pgam1b (145374593), LOC145384219 (145384219); bisphosphoglycerate/phosphoglycerate mutase: bpgm (145376979).
  Phosphoenolpyruvate <=> Pyruvate. ATP + Pyruvate <=> ADP + Phosphoenolpyruvate (R00200, EC 2.7.1.40). Catalysed by pyruvate kinase: LOC145385336 (145385336).
  Hydroxypyruvate <=> D-Glycerate. D-Glycerate + NAD+ <=> Hydroxypyruvate + NADH + H+ (R01388, EC 1.1.1.81). Catalysed by glyoxylate/hydroxypyruvate reductase: LOC145365719 (145365719).
  Hydroxypyruvate <=> D-Glycerate. D-Glycerate + NADP+ <=> Hydroxypyruvate + NADPH + H+ (R01392, EC 1.1.1.79, 1.1.1.81). Catalysed by glyoxylate/hydroxypyruvate reductase: LOC145365719.
  Glycine <=> Ammonia. Glycine + Tetrahydrofolate + NAD+ <=> 5,10-Methylenetetrahydrofolate + Ammonia + CO2 + NADH + H+ (R01221, EC 1.4.1.27). Catalysed by dihydrolipoyl dehydrogenase: dld.
  UDP-glucose <=> UDP-glucuronate. UDP-glucose + H2O + 2 NAD+ <=> UDP-glucuronate + 2 NADH + 2 H+ (R00286, EC 1.1.1.22). Catalysed by UDPglucose 6-dehydrogenase: ugdh (145369708), LOC145372222 (145372222).
  Deamino-NAD+ <=> NAD+. ATP + Deamino-NAD+ + L-Glutamine + H2O <=> AMP + Diphosphate + NAD+ + L-Glutamate (R00257, EC 6.3.5.1). Catalysed by NAD+ synthase (glutamine-hydrolysing): nadsyn1 (145376255).
  ADP <=> dADP. dADP + Thioredoxin disulfide + H2O <=> Thioredoxin + ADP (R02017, EC 1.17.4.1). Catalysed by ribonucleoside-diphosphate reductase subunit M2: rrm2 (145367689).
  GDP <=> dGDP. dGDP + Thioredoxin disulfide + H2O <=> GDP + Thioredoxin (R02019, EC 1.17.4.1). Catalysed by ribonucleoside-diphosphate reductase subunit M2: rrm2.
  CDP <=> dCDP. dCDP + Thioredoxin disulfide + H2O <=> Thioredoxin + CDP (R02024, EC 1.17.4.1). Catalysed by ribonucleoside-diphosphate reductase subunit M2: rrm2.
  UDP <=> dUDP. dUDP + Thioredoxin disulfide + H2O <=> Thioredoxin + UDP (R02018, EC 1.17.4.1). Catalysed by ribonucleoside-diphosphate reductase subunit M2: rrm2.
  4-Methyl-2-oxopentanoate + Thiamin diphosphate <=> 3-Methyl-1-hydroxybutyl-ThPP + CO2 (R07601, EC 1.2.4.4). Catalysed by 2-oxoisovalerate dehydrogenase E1 component subunit alpha: bckdha (145385130).
  3-Methyl-1-hydroxybutyl-ThPP + Enzyme N6-(lipoyl)lysine <=> [Dihydrolipoyllysine-residue (2-methylpropanoyl)transferase] S-(3-methylbutanoyl)dihydrolipoyllysine + Thiamin diphosphate (R07602, EC 1.2.4.4). Catalysed by 2-oxoisovalerate dehydrogenase E1 component subunit alpha: bckdha.
  3-Methylbutanoyl-CoA <=> 3-Methylcrotonyl-CoA. 3-Methylbutanoyl-CoA + FAD <=> 3-Methylcrotonyl-CoA + FADH2 (R04095, EC 1.3.8.7). Catalysed by acyl-CoA dehydrogenase: acadm.
  L-Citrulline + L-Aspartate <=> N-(L-Arginino)succinate. ATP + L-Citrulline + L-Aspartate <=> AMP + Diphosphate + N-(L-Arginino)succinate (R01954, EC 6.3.4.5). Catalysed by argininosuccinate synthase: ass1 (145383469).
  Acetate <=> Acetyl-CoA. ATP + Acetate + CoA <=> AMP + Diphosphate + Acetyl-CoA (R00235, EC 6.2.1.1). Catalysed by acetyl-CoA synthetase: acss2 (145378345).
  2-Amino-3-carboxymuconate semialdehyde <=> 2-Aminomuconate semialdehyde. 2-Amino-3-carboxymuconate semialdehyde <=> 2-Aminomuconate semialdehyde + CO2 (R04323, EC 4.1.1.45). Catalysed by aminocarboxymuconate-semialdehyde decarboxylase: acmsd (145368970).
  2-Aminomuconate semialdehyde <=> 2-Aminomuconate. 2-Aminomuconate semialdehyde + NAD+ + H2O <=> 2-Aminomuconate + H+ + NADH (R03889, EC 1.2.1.32). Catalysed by aminomuconate-semialdehyde dehydrogenase: aldh8a1 (145367066).
  IMP <=> Inosine. IMP + H2O <=> Inosine + Orthophosphate (R01126, EC 3.1.3.5). Catalysed by 5'-nucleotidase: LOC145367634 (145367634), nt5c2a (145374553), nt5m (145378101).
  AMP <=> Adenosine. AMP + H2O <=> Adenosine + Orthophosphate (R00183, EC 3.1.3.5). Catalysed by 5'-nucleotidase: LOC145367634, nt5c2a, nt5m.
  L-Glutamine <=> Carbamoyl phosphate. 2 ATP + L-Glutamine + HCO3- + H2O <=> 2 ADP + Orthophosphate + L-Glutamate + Carbamoyl phosphate (R00575, EC 6.3.5.5). Catalysed by carbamoyl-phosphate synthase / aspartate carbamoyltransferase / dihydroorotase: cad (145367593).
  Carbamoyl phosphate <=> N-Carbamoyl-L-aspartate. Carbamoyl phosphate + L-Aspartate <=> Orthophosphate + N-Carbamoyl-L-aspartate (R01397, EC 2.1.3.2). Catalysed by carbamoyl-phosphate synthase / aspartate carbamoyltransferase / dihydroorotase: cad.
  N-Carbamoyl-L-aspartate <=> (S)-Dihydroorotate. (S)-Dihydroorotate + H2O <=> N-Carbamoyl-L-aspartate (R01993, EC 3.5.2.3). Catalysed by carbamoyl-phosphate synthase / aspartate carbamoyltransferase / dihydroorotase: cad.
  Urocanate <=> 4-Imidazolone-5-propanoate. 4-Imidazolone-5-propanoate <=> Urocanate + H2O (R02914, EC 4.2.1.49). Catalysed by urocanate hydratase: uroc1 (145375255).
  UDP-N-acetyl-alpha-D-glucosamine <=> N-Acetyl-D-mannosamine. UDP-N-acetyl-alpha-D-glucosamine + H2O <=> N-Acetyl-D-mannosamine + UDP (R00414, EC 3.2.1.183). Catalysed by bifunctional UDP-N-acetylglucosamine 2-epimerase / N-acetylmannosamine kinase: gne (145372937).
  N-Acetyl-D-mannosamine <=> N-Acetyl-D-mannosamine 6-phosphate. ATP + N-Acetyl-D-mannosamine <=> ADP + N-Acetyl-D-mannosamine 6-phosphate (R02705, EC 2.7.1.60). Catalysed by bifunctional UDP-N-acetylglucosamine 2-epimerase / N-acetylmannosamine kinase: gne.
  (2R)-3-Sulfolactate <=> 3-Sulfopyruvate. (2R)-3-Sulfolactate + NAD+ <=> 3-Sulfopyruvate + NADH + H+ (R07136, EC 1.1.1.37). Catalysed by malate dehydrogenase: mdh2.
  Propanoyl-CoA <=> Propenoyl-CoA. Propanoyl-CoA + Oxygen <=> Propenoyl-CoA + Hydrogen peroxide (R12356, EC 1.3.3.6). Catalysed by acyl-CoA oxidase: acox1.
  IMP <=> N6-(1,2-Dicarboxyethyl)-AMP. GTP + IMP + L-Aspartate <=> GDP + Orthophosphate + N6-(1,2-Dicarboxyethyl)-AMP (R01135, EC 6.3.4.4). Catalysed by adenylosuccinate synthase: LOC145364603 (145364603), adss2 (145370187), adss1 (145370801).
  Xanthosine 5'-phosphate <=> GMP. ATP + Xanthosine 5'-phosphate + Ammonia <=> AMP + Diphosphate + GMP (R01230, EC 6.3.5.2). Catalysed by GMP synthase (glutamine-hydrolysing): gmps (145374142).
  Xanthosine 5'-phosphate <=> GMP. ATP + Xanthosine 5'-phosphate + L-Glutamine + H2O <=> AMP + Diphosphate + GMP + L-Glutamate (R01231, EC 6.3.5.2). Catalysed by GMP synthase (glutamine-hydrolysing): gmps.
  1-Phosphatidyl-D-myo-inositol 4,5-bisphosphate <=> D-myo-Inositol 1,4,5-trisphosphate. 1-Phosphatidyl-D-myo-inositol 4,5-bisphosphate + H2O <=> D-myo-Inositol 1,4,5-trisphosphate + 1,2-Diacyl-sn-glycerol (R03435, EC 3.1.4.11). Catalysed by phosphatidylinositol phospholipase C, gamma-1: LOC145366721 (145366721), plcg1 (145378571); phosphatidylinositol phospholipase C, beta: plcb4a (145369808), plcb1 (145369810).
  1D-myo-Inositol 3-phosphate <=> myo-Inositol. 1D-myo-Inositol 3-phosphate + H2O <=> myo-Inositol + Orthophosphate (R01187, EC 3.1.3.25). Catalysed by myo-inositol-1(or 4)-monophosphatase: impa1 (145366379).
  Dihydrolipoylprotein <=> Lipoylprotein. Dihydrolipoylprotein + NAD+ <=> Lipoylprotein + NADH + H+ (R03815, EC 1.8.1.4). Catalysed by dihydrolipoyl dehydrogenase: dld.
  UDP-alpha-D-galactose <=> UDP-glucose. UDP-glucose <=> UDP-alpha-D-galactose (R00291, EC 5.1.3.2). Catalysed by UDP-glucose 4-epimerase: gale (145381728), LOC145381747 (145381747).
  GMP <=> Guanosine. GMP + H2O <=> Guanosine + Orthophosphate (R01227, EC 3.1.3.5). Catalysed by 5'-nucleotidase: LOC145367634, nt5c2a, nt5m.
  Geranyl diphosphate <=> Dimethylallyl diphosphate + Isopentenyl diphosphate. Dimethylallyl diphosphate + Isopentenyl diphosphate <=> Diphosphate + Geranyl diphosphate (R01658, EC 2.5.1.1). Catalysed by geranylgeranyl diphosphate synthase, type III: ggps1 (145367757).
  trans,trans-Farnesyl diphosphate <=> Geranyl diphosphate + Isopentenyl diphosphate. Geranyl diphosphate + Isopentenyl diphosphate <=> Diphosphate + trans,trans-Farnesyl diphosphate (R02003, EC 2.5.1.10). Catalysed by geranylgeranyl diphosphate synthase, type III: ggps1.
  trans,trans-Farnesyl diphosphate + Isopentenyl diphosphate <=> Geranylgeranyl diphosphate. trans,trans-Farnesyl diphosphate + Isopentenyl diphosphate <=> Diphosphate + Geranylgeranyl diphosphate (R02061, EC 2.5.1.29). Catalysed by geranylgeranyl diphosphate synthase, type III: ggps1.
  1D-myo-Inositol 1,3,4-trisphosphate <=> 1D-myo-Inositol 1,3,4,6-tetrakisphosphate. ATP + 1D-myo-Inositol 1,3,4-trisphosphate <=> ADP + 1D-myo-Inositol 1,3,4,6-tetrakisphosphate (R03429, EC 2.7.1.159). Catalysed by inositol-1,3,4-trisphosphate 5/6-kinase / inositol-tetrakisphosphate 1-kinase: itpk1a (145370647).
  (Gal)2 (GlcA)1 (GlcNAc)1 (Xyl)1 (Ser)1 <=> (Gal)2 (GlcA)2 (GlcNAc)1 (Xyl)1 (Ser)1. UDP-D-glucuronate + G00162 <=> UDP + G00163 (R05935, EC 2.4.1.225). Catalysed by glucuronyl/N-acetylglucosaminyl transferase EXT2: ext2 (145376254).
  Choline phosphate <=> CDP-choline. CTP + Choline phosphate <=> Diphosphate + CDP-choline (R01890, EC 2.7.7.15). Catalysed by choline-phosphate cytidylyltransferase: pcyt1ba (145372469), LOC145373926 (145373926).
  Ethanolamine phosphate <=> CDP-ethanolamine. CTP + Ethanolamine phosphate <=> Diphosphate + CDP-ethanolamine (R02038, EC 2.7.7.14). Catalysed by ethanolamine-phosphate cytidylyltransferase: pcyt2 (145379076).
  D-Mannose <=> D-Mannose 6-phosphate. ATP + D-Mannose <=> ADP + D-Mannose 6-phosphate (R01326, EC 2.7.1.1). Catalysed by hexokinase: hk1, hk2.
  Glucosylceramide <=> Lactosylceramide. Glucosylceramide + UDP-alpha-D-galactose <=> Lactosylceramide + UDP (R03354, EC 2.4.1.274). Catalysed by beta-1,4-galactosyltransferase 6: b4galt6 (145366352); beta-1,4-galactosyltransferase 5: LOC145378415 (145378415).
  D-Glucose 1-phosphate <=> D-Glucose 6-phosphate (R08639, EC 5.4.2.2). Catalysed by phosphoglucomutase: pgm1.
  Hexadecanoic acid <=> Palmitoyl-CoA. ATP + Hexadecanoic acid + CoA <=> AMP + Palmitoyl-CoA + Diphosphate (R01280, EC 6.2.1.3). Catalysed by long-chain-fatty-acid---CoA ligase: acsl6 (145371982), acsl4a (145373365).
  (Glc)3 (GlcNAc)2 (Man)9 (PP-Dol)1 + Protein asparagine <=> Dolichyl diphosphate + (Glc)3 (GlcNAc)2 (Man)9 (Asn)1. Protein asparagine + G00008 <=> Dolichyl diphosphate + G00009 (R05976, EC 2.4.99.18). Catalysed by dolichyl-diphosphooligosaccharide---protein glycosyltransferase: stt3a (145380309), stt3b (145385740); dolichyl-diphosphooligosaccharide---protein glycosyltransferase subunit 1 (ribophorin I): rpn1 (145375259); dolichyl-diphosphooligosaccharide---protein glycosyltransferase subunit DDOST/WBP1: ddost (145382740).
  2-Oxoadipate <=> Glutaryl-CoA. 2-Oxoadipate + CoA + NAD+ <=> Glutaryl-CoA + CO2 + NADH + H+ (R01933, EC 1.2.1.-). Catalysed by dihydrolipoyl dehydrogenase: dld.
  Hexadecanoic acid <=> Palmitoyl-CoA. Palmitoyl-CoA + H2O <=> CoA + Hexadecanoic acid (R01274, EC 3.1.2.2). Catalysed by acyl-coenzyme A thioesterase 7: acot7 (145382552).
  Retinal <=> Retinoate. Retinal + NAD+ + H2O <=> Retinoate + NADH + H+ (R02123, EC 1.2.1.36). Catalysed by retinal dehydrogenase: LOC145365589 (145365589), aldh1a3 (145383691), aldh1a2 (145383788).
  Links Retinyl ester and 11-cis-Retinol. Retinyl ester + H2O <=> 11-cis-Retinol + Fatty acid (R08388, EC 3.1.1.64). Catalysed by retinoid isomerohydrolase / lutein isomerase: LOC145371188 (145371188).
  Propanoyl-CoA <=> 2-Methylacetoacetyl-CoA. Propanoyl-CoA + Acetyl-CoA <=> CoA + 2-Methylacetoacetyl-CoA (R00927, EC 2.3.1.16). Catalysed by acetyl-CoA acyltransferase 2: acaa2.
  L-Glutamate <=> L-Glutamine. L-Glutamine + H2O <=> L-Glutamate + Ammonia (R00256, EC 6.3.5.5). Catalysed by carbamoyl-phosphate synthase / aspartate carbamoyltransferase / dihydroorotase: cad.
  Glyoxylate <=> Glycolate. Glycolate + NADP+ <=> Glyoxylate + NADPH + H+ (R00465, EC 1.1.1.79). Catalysed by glyoxylate/hydroxypyruvate reductase: LOC145365719.
